AGORA2 Lachnobacterium bovis NK4B19: Fatty acid synthesis
Organism: Lachnobacterium bovis NK4B19
87 reactions and 7 genes.
Reactions are grouped by the subsystem they have in other AGORA2 strains.

1. 3-oxoacyl-[acyl-carrier-protein] synthase (n-C10:0), EC 2.3.1.41
   H+ + Malonyl-[acyl-carrier protein] + Octanoyl-ACP (n-C8:0ACP) → 3-Oxodecanoyl-[acyl-carrier protein] + acyl carrier protein + CO2  (cytoplasm)
   Genes: G620_RS0107765 and G620_RS0107790

2. 3-oxoacyl-[acyl-carrier-protein] reductase (n-C10:0), EC 1.1.1.100
   3-Oxodecanoyl-[acyl-carrier protein] + H+ + NADPH ⇌ (R)-3-Hydroxydecanoyl-[acyl-carrier protein] + NADP+  (cytoplasm)
   Genes: G620_RS0103705 or G620_RS0104555 or G620_RS0107785

3. 10-methyl-undecanoyl-ACPmalonyl-[acyl-carrier-protein] C-acyltransferase (decarboxylating), EC 2.3.1.41
   10-methyl-undecanoyl-ACP + H+ + Malonyl-[acyl-carrier protein] → 12-methyl-3-oxo-tridecanoyl-ACP + acyl carrier protein + CO2  (cytoplasm)
   Genes: G620_RS0107765 and G620_RS0107790

4. 12-methyl-3-oxo-tridecanoyl-ACPNADP+ oxidoreductase, EC 1.1.1.100
   12-methyl-3-oxo-tridecanoyl-ACP + H+ + NADPH ⇌ 12-methyl-3-hydroxy-tridecanoyl-ACP + NADP+  (cytoplasm)
   Genes: G620_RS0103705 or G620_RS0104555 or G620_RS0107785

5. 3-oxoacyl-[acyl-carrier-protein] synthase (n-C12:0), EC 2.3.1.41
   Decanoyl-ACP (n-C10:0ACP) + H+ + Malonyl-[acyl-carrier protein] → 3-Oxododecanoyl-[acyl-carrier protein] + acyl carrier protein + CO2  (cytoplasm)
   Genes: G620_RS0107790 and G620_RS0107765

6. 3-oxoacyl-[acyl-carrier-protein] reductase (n-C12:0), EC 1.1.1.100
   3-Oxododecanoyl-[acyl-carrier protein] + H+ + NADPH ⇌ (R)-3-Hydroxydodecanoyl-[acyl-carrier protein] + NADP+  (cytoplasm)
   Genes: G620_RS0107785 or G620_RS0104555 or G620_RS0103705

7. 12-methyl-tridecanoyl-ACPmalonyl-[acyl-carrier-protein] C-acyltransferase (decarboxylating), EC 2.3.1.41
   12-methyl-tridecanoyl-ACP + H+ + Malonyl-[acyl-carrier protein] → 14-methyl-3-oxo-pentadecanoyl-ACP + acyl carrier protein + CO2  (cytoplasm)
   Genes: G620_RS0107790 and G620_RS0107765

8. 14-methyl-3-oxo-pentadecanoyl-ACPNADP+ oxidoreductase, EC 1.1.1.100
   14-methyl-3-oxo-pentadecanoyl-ACP + H+ + NADPH ⇌ 14-methyl-3-hydroxy-pentadecanoyl-ACP + NADP+  (cytoplasm)
   Genes: G620_RS0103705 or G620_RS0107785 or G620_RS0104555

9. 3-oxoacyl-[acyl-carrier-protein] synthase (n-C14:0), EC 2.3.1.41
   Dodecanoyl-ACP (n-C12:0ACP) + H+ + Malonyl-[acyl-carrier protein] → 3-Oxotetradecanoyl-[acyl-carrier protein] + acyl carrier protein + CO2  (cytoplasm)
   Genes: G620_RS0107790 and G620_RS0107765

10. 3-oxoacyl-[acyl-carrier-protein] reductase (n-C14:0), EC 1.1.1.100
   3-Oxotetradecanoyl-[acyl-carrier protein] + H+ + NADPH ⇌ (R)-3-Hydroxytetradecanoyl-[acyl-carrier protein] + NADP+  (cytoplasm)
   Genes: G620_RS0104555 or G620_RS0107785 or G620_RS0103705

11. 3-oxoacyl-[acyl-carrier-protein] synthase (n-C16:0), EC 2.3.1.41
   H+ + Malonyl-[acyl-carrier protein] + Myristoyl-ACP (n-C14:0ACP) → 3-Oxohexadecanoyl-[acyl-carrier protein] + acyl carrier protein + CO2  (cytoplasm)
   Genes: G620_RS0107790 and G620_RS0107765

12. 3-oxoacyl-[acyl-carrier-protein] reductase (n-C16:0), EC 1.1.1.100
   3-Oxohexadecanoyl-[acyl-carrier protein] + H+ + NADPH ⇌ R-3-hydroxypalmitoyl-[acyl-carrier protein] + NADP+  (cytoplasm)
   Genes: G620_RS0103705 or G620_RS0107785 or G620_RS0104555

13. 3-oxoacyl-[acyl-carrier-protein] synthase (n-C18:0), EC 2.3.1.41
   H+ + Malonyl-[acyl-carrier protein] + Palmitoyl-ACP (n-C16:0ACP) → 3-Oxooctadecanoyl-[acyl-carrier protein] + acyl carrier protein + CO2  (cytoplasm)
   Genes: G620_RS0107765 and G620_RS0107790

14. 3-oxoacyl-[acyl-carrier-protein] reductase (n-C18:0), EC 1.1.1.100
   3-Oxooctadecanoyl-[acyl-carrier protein] + H+ + NADPH ⇌ (R)-3-Hydroxyoctadecanoyl-[acyl-carrier protein] + NADP+  (cytoplasm)
   Genes: G620_RS0107785 or G620_RS0104555 or G620_RS0103705

15. 2-methylpropionyl-ACPmalonyl-[acyl-carrier-protein] C-acyltransferase (decarboxylating), EC 2.3.1.41
   2-methylpropionyl-ACP,isobutyryl-ACP + H+ + Malonyl-[acyl-carrier protein] → 4-methyl-3-oxo-pentanoyl-ACP + acyl carrier protein + CO2  (cytoplasm)
   Genes: G620_RS0107765 and G620_RS0107790

16. 4-methyl-3-oxo-pentanoyl-ACPNADP+ oxidoreductase, EC 1.1.1.100
   4-methyl-3-oxo-pentanoyl-ACP + H+ + NADPH ⇌ 4-methyl-3-hydroxy-pentanoyl-ACP + NADP+  (cytoplasm)
   Genes: G620_RS0104555 or G620_RS0107785 or G620_RS0103705

17. 3-methylbutanoyl-ACPmalonyl-[acyl-carrier-protein] C-acyltransferase (decarboxylating), EC 2.3.1.41
   3-methylbutanoyl-ACP,isovaleryl-ACP + H+ + Malonyl-[acyl-carrier protein] → 5-methyl-3-oxo-hexanoyl-ACP + acyl carrier protein + CO2  (cytoplasm)
   Genes: G620_RS0107790 and G620_RS0107765

18. 5-methyl-3-oxo-hexanoyl-ACPNADP+ oxidoreductase, EC 1.1.1.100
   5-methyl-3-oxo-hexanoyl-ACP + H+ + NADPH ⇌ 5-methyl-3-hydroxy-hexanoyl-ACP + NADP+  (cytoplasm)
   Genes: G620_RS0103705 or G620_RS0104555 or G620_RS0107785

19. 5-methyl-3-hydroxy-hexanoyl-ACP hydro-lyase, EC 4.2.1.59
   5-methyl-3-hydroxy-hexanoyl-ACP → 5-methyl-trans-hex-2-enoyl-ACP + H2O  (cytoplasm)

20. 5mthex2eACP[c][e]:nad[c]P+ oxidoreductase (A-specific), EC 1.3.1.10
   5-methyl-trans-hex-2-enoyl-ACP + H+ + NADPH → 5-methyl-hexanoyl-ACP + NADP+  (cytoplasm)

21. 5-methyl-hexanoyl-ACPmalonyl-[acyl-carrier-protein] C-acyltransferase (decarboxylating), EC 2.3.1.41
   5-methyl-hexanoyl-ACP + H+ + Malonyl-[acyl-carrier protein] → 7-methyl-3-oxo-octanoyl-ACP + acyl carrier protein + CO2  (cytoplasm)
   Genes: G620_RS0107790 and G620_RS0107765

22. 7-methyl-3-oxo-octanoyl-ACPNADP+ oxidoreductase, EC 1.1.1.100
   7-methyl-3-oxo-octanoyl-ACP + H+ + NADPH ⇌ 7-methyl-3-hydroxy-octanoyl-ACP + NADP+  (cytoplasm)
   Genes: G620_RS0104555 or G620_RS0107785 or G620_RS0103705

23. 7-methyl-3-hydroxy-octanoyl-ACP hydro-lyase, EC 4.2.1.59
   7-methyl-3-hydroxy-octanoyl-ACP → 7-methyl-trans-oct-2-enoyl-ACP + H2O  (cytoplasm)

24. 7mtoct2eACP[c][e]:nad[c]P+ oxidoreductase (A-specific), EC 1.3.1.10
   7-methyl-trans-oct-2-enoyl-ACP + H+ + NADPH → 7-methyl-octanoyl-ACP + NADP+  (cytoplasm)

25. 7-methyl-octanoyl-ACPmalonyl-[acyl-carrier-protein] C-acyltransferase (decarboxylating), EC 2.3.1.41
   7-methyl-octanoyl-ACP + H+ + Malonyl-[acyl-carrier protein] → 9-methyl-3-oxo-decanoyl-ACP + acyl carrier protein + CO2  (cytoplasm)
   Genes: G620_RS0107790 and G620_RS0107765

26. 9-methyl-3-oxo-decanoyl-ACPNADP+ oxidoreductase, EC 1.1.1.100
   9-methyl-3-oxo-decanoyl-ACP + H+ + NADPH ⇌ 9-methyl-3-hydroxy-decanoyl-ACP + NADP+  (cytoplasm)
   Genes: G620_RS0107785 or G620_RS0104555 or G620_RS0103705

27. 9-methyl-3-hydroxy-decanoyl-ACP hydro-lyase, EC 4.2.1.59
   9-methyl-3-hydroxy-decanoyl-ACP → 9-methyl-trans-dec-2-enoyl-ACP + H2O  (cytoplasm)

28. 9-methyl-trans-dec-2-enoyl-ACPNAD+ oxidoreductase (A-specific), EC 1.3.1.9
   9-methyl-trans-dec-2-enoyl-ACP + H+ + NADH → 9-methyl-decanoyl-ACP + NAD+  (cytoplasm)

29. 9-methyl-decanoyl-ACPmalonyl-[acyl-carrier-protein] C-acyltransferase (decarboxylating), EC 2.3.1.41
   9-methyl-decanoyl-ACP + H+ + Malonyl-[acyl-carrier protein] → 11-methyl-3-oxo-dodecanoyl-ACP + acyl carrier protein + CO2  (cytoplasm)
   Genes: G620_RS0107790 and G620_RS0107765

30. 11-methyl-3-oxo-dodecanoyl-ACPNADP+ oxidoreductase, EC 1.1.1.100
   11-methyl-3-oxo-dodecanoyl-ACP + H+ + NADPH ⇌ 11-methyl-3-hydroxy-dodecanoyl-ACP + NADP+  (cytoplasm)
   Genes: G620_RS0107785 or G620_RS0104555 or G620_RS0103705

31. 11-methyl-3-hydroxy-dodecanoyl-ACP hydro-lyase, EC 4.2.1.59
   11-methyl-3-hydroxy-dodecanoyl-ACP → 11-methyl-trans-dodec-2-enoyl-ACP + H2O  (cytoplasm)

32. 11-methyl-trans-dodec-2-enoyl-ACPNAD+ oxidoreductase (A-specific), EC 1.3.1.9
   11-methyl-trans-dodec-2-enoyl-ACP + H+ + NADH → 11-methyl-dodecanoyl-ACP + NAD+  (cytoplasm)

33. 11-methyl-dodecanoyl-ACPmalonyl-[acyl-carrier-protein] C-acyltransferase (decarboxylating), EC 2.3.1.41
   11-methyl-dodecanoyl-ACP + H+ + Malonyl-[acyl-carrier protein] → 13-methyl-3-oxo-tetra-decanoyl-ACP + acyl carrier protein + CO2  (cytoplasm)
   Genes: G620_RS0107790 and G620_RS0107765

34. 13-methyl-3-oxo-tetra-decanoyl-ACPNADP+ oxidoreductase, EC 1.1.1.100
   13-methyl-3-oxo-tetra-decanoyl-ACP + H+ + NADPH ⇌ 13-methyl-3-hydroxy-tetra-decanoyl-ACP + NADP+  (cytoplasm)
   Genes: G620_RS0103705 or G620_RS0107785 or G620_RS0104555

35. 13-methyl-3-hydroxy-tetra-decanoyl-ACP hydro-lyase, EC 4.2.1.59
   13-methyl-3-hydroxy-tetra-decanoyl-ACP → 13-methyl-trans-tetra-dec-2-enoyl-ACP + H2O  (cytoplasm)

36. 13-methyl-trans-tetra-dec-2-enoyl-ACPNAD+ oxidoreductase (A-specific), EC 1.3.1.9
   13-methyl-trans-tetra-dec-2-enoyl-ACP + H+ + NADH → 13-methyl-tetra-decanoyl-ACP + NAD+  (cytoplasm)

37. 13-methyl-tetra-decanoyl-ACPmalonyl-[acyl-carrier-protein] C-acyltransferase (decarboxylating), EC 2.3.1.41
   13-methyl-tetra-decanoyl-ACP + H+ + Malonyl-[acyl-carrier protein] → 15-methyl-3-oxo-hexa-decanoyl-ACP + acyl carrier protein + CO2  (cytoplasm)
   Genes: G620_RS0107765 and G620_RS0107790

38. 15-methyl-3-oxo-hexa-decanoyl-ACPNADP+ oxidoreductase, EC 1.1.1.100
   15-methyl-3-oxo-hexa-decanoyl-ACP + H+ + NADPH ⇌ 15-methyl-3-hydroxy-hexa-decanoyl-ACP + NADP+  (cytoplasm)
   Genes: G620_RS0107785 or G620_RS0104555 or G620_RS0103705

39. 15-methyl-3-hydroxy-hexa-decanoyl-ACP hydro-lyase, EC 4.2.1.59
   15-methyl-3-hydroxy-hexa-decanoyl-ACP → 15-methyl-trans-hexa-dec-2-enoyl-ACP + H2O  (cytoplasm)

40. 15mtpalm2eACP[c][e]:nad[c]P+ oxidoreductase (A-specific), EC 1.3.1.10
   15-methyl-trans-hexa-dec-2-enoyl-ACP + H+ + NADPH → 15-methyl-hexa-decanoyl-ACP + NADP+  (cytoplasm)

41. 4-methyl-3-oxo-hexanoyl-ACPmalonyl-[acyl-carrier-protein] C-acyltransferase (decarboxylating), EC 2.3.1.41
   2-methylbutanoyl-ACP,2-methylbutyryl-ACP + H+ + Malonyl-[acyl-carrier protein] → 4-methyl-3-oxo-hexanoyl-ACP + acyl carrier protein + CO2  (cytoplasm)
   Genes: G620_RS0107765 and G620_RS0107790

42. 4-methyl-3-oxo-hexanoyl-ACPNADP+ oxidoreductase, EC 1.1.1.100
   4-methyl-3-oxo-hexanoyl-ACP + H+ + NADPH ⇌ 4-methyl-3-hydroxy-hexanoyl-ACP + NADP+  (cytoplasm)
   Genes: G620_RS0103705 or G620_RS0104555 or G620_RS0107785

43. 4-methyl-3-hydroxy-hexanoyl-ACP hydro-lyase, EC 4.2.1.59
   4-methyl-3-hydroxy-hexanoyl-ACP → 4-methyl-trans-hex-2-enoyl-ACP + H2O  (cytoplasm)

44. 4mthex2eACP[c][e]:nad[c]P+ oxidoreductase (A-specific), EC 1.3.1.10
   4-methyl-trans-hex-2-enoyl-ACP + H+ + NADPH → 4-methyl-hexanoyl-ACP + NADP+  (cytoplasm)

45. 4-methyl-hexanoyl-ACPmalonyl-[acyl-carrier-protein] C-acyltransferase (decarboxylating), EC 2.3.1.41
   4-methyl-hexanoyl-ACP + H+ + Malonyl-[acyl-carrier protein] → 6-methyl-3-oxo-octanoyl-ACP + acyl carrier protein + CO2  (cytoplasm)
   Genes: G620_RS0107765 and G620_RS0107790

46. 6-methyl-3-oxo-octanoyl-ACPNADP+ oxidoreductase, EC 1.1.1.100
   6-methyl-3-oxo-octanoyl-ACP + H+ + NADPH ⇌ 6-methyl-3-hydroxy-octanoyl-ACP + NADP+  (cytoplasm)
   Genes: G620_RS0103705 or G620_RS0107785 or G620_RS0104555

47. 6-methyl-3-hydroxy-octanoyl-ACP hydro-lyase, EC 4.2.1.59
   6-methyl-3-hydroxy-octanoyl-ACP → 6-methyl-trans-oct-2-enoyl-ACP + H2O  (cytoplasm)

48. 6-methyl-trans-oct-2-enoyl-ACPNAD+ oxidoreductase (A-specific), EC 1.3.1.9
   6-methyl-trans-oct-2-enoyl-ACP + H+ + NADH → 6-methyl-octanoyl-ACP + NAD+  (cytoplasm)

49. 6-methyl-octanoyl-ACPmalonyl-[acyl-carrier-protein] C-acyltransferase (decarboxylating), EC 2.3.1.41
   6-methyl-octanoyl-ACP + H+ + Malonyl-[acyl-carrier protein] → 8-methyl-3-oxo-decanoyl-ACP + acyl carrier protein + CO2  (cytoplasm)
   Genes: G620_RS0107765 and G620_RS0107790

50. 8-methyl-3-oxo-decanoyl-ACPNADP+ oxidoreductase, EC 1.1.1.100
   8-methyl-3-oxo-decanoyl-ACP + H+ + NADPH ⇌ 8-methyl-3-hydroxy-decanoyl-ACP + NADP+  (cytoplasm)
   Genes: G620_RS0103705 or G620_RS0107785 or G620_RS0104555

51. 8-methyl-3-hydroxy-decanoyl-ACP hydro-lyase, EC 4.2.1.59
   8-methyl-3-hydroxy-decanoyl-ACP → 8-methyl-trans-dec-2-enoyl-ACP + H2O  (cytoplasm)

52. 8-methyl-trans-dec-2-enoyl-ACPNAD+ oxidoreductase (A-specific), EC 1.3.1.9
   8-methyl-trans-dec-2-enoyl-ACP + H+ + NADH → 8-methyl-decanoyl-ACP + NAD+  (cytoplasm)

53. 8-methyl-decanoyl-ACPmalonyl-[acyl-carrier-protein] C-acyltransferase (decarboxylating), EC 2.3.1.41
   8-methyl-decanoyl-ACP + H+ + Malonyl-[acyl-carrier protein] → 10-methyl-3-oxo-dodecanoyl-ACP + acyl carrier protein + CO2  (cytoplasm)
   Genes: G620_RS0107790 and G620_RS0107765

54. 10-methyl-3-oxo-dodecanoyl-ACPNADP+ oxidoreductase, EC 1.1.1.100
   10-methyl-3-oxo-dodecanoyl-ACP + H+ + NADPH ⇌ 10-methyl-3-hydroxy-dodecanoyl-ACP + NADP+  (cytoplasm)
   Genes: G620_RS0107785 or G620_RS0104555 or G620_RS0103705

55. 10-methyl-3-hydroxy-dodecanoyl-ACP hydro-lyase, EC 4.2.1.59
   10-methyl-3-hydroxy-dodecanoyl-ACP → 10-methyl-trans-dodec-2-enoyl-ACP + H2O  (cytoplasm)

56. 10mtddec2eACP[c][e]:nad[c]P+ oxidoreductase (A-specific), EC 1.3.1.10
   10-methyl-trans-dodec-2-enoyl-ACP + H+ + NADPH → 10-methyl-dodecanoyl-ACP + NADP+  (cytoplasm)

57. 10-methyl-dodecanoyl-ACPmalonyl-[acyl-carrier-protein] C-acyltransferase (decarboxylating), EC 2.3.1.41
   10-methyl-dodecanoyl-ACP + H+ + Malonyl-[acyl-carrier protein] → 12-methyl-3-oxo-tetra-decanoyl-ACP + acyl carrier protein + CO2  (cytoplasm)
   Genes: G620_RS0107765 and G620_RS0107790

58. 12-methyl-3-oxo-tetra-decanoyl-ACPNADP+ oxidoreductase, EC 1.1.1.100
   12-methyl-3-oxo-tetra-decanoyl-ACP + H+ + NADPH ⇌ 12-methyl-3-hydroxy-tetra-decanoyl-ACP + NADP+  (cytoplasm)
   Genes: G620_RS0103705 or G620_RS0104555 or G620_RS0107785

59. 12-methyl-3-hydroxy-tetra-decanoyl-ACP hydro-lyase, EC 4.2.1.59
   12-methyl-3-hydroxy-tetra-decanoyl-ACP → 12-methyl-trans-tetra-dec-2-enoyl-ACP + H2O  (cytoplasm)

60. 12-methyl-trans-tetra-dec-2-enoyl-ACPNAD+ oxidoreductase (A-specific), EC 1.3.1.9
   12-methyl-trans-tetra-dec-2-enoyl-ACP + H+ + NADH → 12-methyl-tetra-decanoyl-ACP + NAD+  (cytoplasm)

61. 12-methyl-tetra-decanoyl-ACPmalonyl-[acyl-carrier-protein] C-acyltransferase (decarboxylating), EC 2.3.1.41
   12-methyl-tetra-decanoyl-ACP + H+ + Malonyl-[acyl-carrier protein] → 14-methyl-3-oxo-hexa-decanoyl-ACP + acyl carrier protein + CO2  (cytoplasm)
   Genes: G620_RS0107765 and G620_RS0107790

62. 14-methyl-3-oxo-hexa-decanoyl-ACPNADP+ oxidoreductase, EC 1.1.1.100
   14-methyl-3-oxo-hexa-decanoyl-ACP + H+ + NADPH ⇌ 14-methyl-3-hydroxy-hexa-decanoyl-ACP + NADP+  (cytoplasm)
   Genes: G620_RS0104555 or G620_RS0107785 or G620_RS0103705

63. 14-methyl-3-hydroxy-hexa-decanoyl-ACP hydro-lyase, EC 4.2.1.59
   14-methyl-3-hydroxy-hexa-decanoyl-ACP → 14-methyl-trans-hexa-dec-2-enoyl-ACP + H2O  (cytoplasm)

64. 14-methyl-trans-hexa-dec-2-enoyl-ACPNAD+ oxidoreductase (A-specific), EC 1.3.1.9
   14-methyl-trans-hexa-dec-2-enoyl-ACP + H+ + NADH → 14-methyl-hexa-decanoyl-ACP + NAD+  (cytoplasm)

65. 4-methyl-pentanoyl-ACPmalonyl-[acyl-carrier-protein] C-acyltransferase (decarboxylating), EC 2.3.1.41
   4-methyl-pentanoyl-ACP + H+ + Malonyl-[acyl-carrier protein] → 6-methyl-3-oxo-heptanoyl-ACP + acyl carrier protein + CO2  (cytoplasm)
   Genes: G620_RS0107765 and G620_RS0107790

66. 6-methyl-3-oxo-heptanoyl-ACPNADP+ oxidoreductase, EC 1.1.1.100
   6-methyl-3-oxo-heptanoyl-ACP + H+ + NADPH ⇌ 6-methyl-3-hydroxy-heptanoyl-ACP + NADP+  (cytoplasm)
   Genes: G620_RS0103705 or G620_RS0107785 or G620_RS0104555

67. 3-oxoacyl-[acyl-carrier-protein] synthase (n-C6:0), EC 2.3.1.41
   Butyryl-ACP (n-C4:0ACP) + H+ + Malonyl-[acyl-carrier protein] → 3-Oxohexanoyl-[acyl-carrier protein] + acyl carrier protein + CO2  (cytoplasm)
   Genes: G620_RS0107790 and G620_RS0107765

68. 3-oxoacyl-[acyl-carrier-protein] reductase (n-C6:0), EC 1.1.1.100
   3-Oxohexanoyl-[acyl-carrier protein] + H+ + NADPH ⇌ (R)-3-Hydroxyhexanoyl-[acyl-carrier protein] + NADP+  (cytoplasm)
   Genes: G620_RS0104555 or G620_RS0107785 or G620_RS0103705

69. 6-methyl-heptanoyl-ACPmalonyl-[acyl-carrier-protein] C-acyltransferase (decarboxylating), EC 2.3.1.41
   6-methyl-heptanoyl-ACP + H+ + Malonyl-[acyl-carrier protein] → 8-methyl-3-oxo-nonanoyl-ACP + acyl carrier protein + CO2  (cytoplasm)
   Genes: G620_RS0107790 and G620_RS0107765

70. 8-methyl-3-oxo-nonanoyl-ACPNADP+ oxidoreductase, EC 1.1.1.100
   8-methyl-3-oxo-nonanoyl-ACP + H+ + NADPH ⇌ 8-methyl-3-hydroxy-nonanoyl-ACP + NADP+  (cytoplasm)
   Genes: G620_RS0103705 or G620_RS0107785 or G620_RS0104555

71. 3-oxoacyl-[acyl-carrier-protein] synthase (n-C8:0), EC 2.3.1.41
   H+ + Hexanoyl-ACP (n-C6:0ACP) + Malonyl-[acyl-carrier protein] → 3-Oxooctanoyl-[acyl-carrier protein] + acyl carrier protein + CO2  (cytoplasm)
   Genes: G620_RS0107790 and G620_RS0107765

72. 3-oxoacyl-[acyl-carrier-protein] reductase (n-C8:0), EC 1.1.1.100
   3-Oxooctanoyl-[acyl-carrier protein] + H+ + NADPH ⇌ (R)-3-Hydroxyoctanoyl-[acyl-carrier protein] + NADP+  (cytoplasm)
   Genes: G620_RS0107785 or G620_RS0104555 or G620_RS0103705

73. 8-methyl-nonanoyl-ACPmalonyl-[acyl-carrier-protein] C-acyltransferase (decarboxylating), EC 2.3.1.41
   8-methyl-nonanoyl-ACP + H+ + Malonyl-[acyl-carrier protein] → 10-methyl-3-oxo-undecanoyl-ACP + acyl carrier protein + CO2  (cytoplasm)
   Genes: G620_RS0107765 and G620_RS0107790

74. 10-methyl-3-oxo-undecanoyl-ACPNADP+ oxidoreductase, EC 1.1.1.100
   10-methyl-3-oxo-undecanoyl-ACP + H+ + NADPH ⇌ 10-methyl-3-hydroxy-undecanoyl-ACP + NADP+  (cytoplasm)
   Genes: G620_RS0104555 or G620_RS0107785 or G620_RS0103705

75. 3-hydroxyacyl-CoA ((R)-3-hydroxybutanoyl-CoA), EC 4.2.1.55
   (R)-3-hydroxybutanoyl-CoA(4-) ⇌ crotonoyl-CoA(4-) + H2O  (cytoplasm)
   Genes: G620_RS0108355

76. 3-hydroxyacyl-CoA dehydratase (3-hydroxybutanoyl-CoA), EC 4.2.1.17
   (S)-3-hydroxybutanoyl-CoA(4-) ⇌ crotonoyl-CoA(4-) + H2O  (cytoplasm)

77. 3-hydroxyacyl-CoA dehydrogenase (acetoacetyl-CoA), EC 1.1.1.35
   Acetoacetyl-CoA + H+ + NADH ⇌ (S)-3-hydroxybutanoyl-CoA(4-) + NAD+  (cytoplasm)
   Genes: G620_RS0103160 and unknown gene

78. 3-hydroxyacyl-CoA dehydrogenase (3-oxohexanoyl-CoA), EC 1.1.1.35
   3-Oxohexanoyl-CoA + H+ + NADH ⇌ (S)-3-Hydroxyhexanoyl-CoA + NAD+  (cytoplasm)
   Genes: unknown gene and G620_RS0103160

79. 3-hydroxyacyl-CoA dehydrogenase (3-oxooctanoyl-CoA), EC 1.1.1.35
   3-Oxooctanoyl-CoA + H+ + NADH ⇌ (S)-3-Hydroxyoctanoyl-CoA + NAD+  (cytoplasm)
   Genes: G620_RS0103160 and unknown gene

80. 3-hydroxyacyl-CoA dehydrogenase (3-oxodecanoyl-CoA), EC 1.1.1.35
   3-Oxodecanoyl-CoA + H+ + NADH ⇌ (S)-3-Hydroxydecanoyl-CoA + NAD+  (cytoplasm)
   Genes: unknown gene and G620_RS0103160

81. 3-hydroxyacyl-CoA dehydrogenase (3-oxododecanoyl-CoA), EC 1.1.1.35
   3-Oxododecanoyl-CoA + H+ + NADH ⇌ (S)-3-Hydroxydodecanoyl-CoA + NAD+  (cytoplasm)
   Genes: G620_RS0103160 and unknown gene

82. 3-hydroxyacyl-CoA dehydrogenase (3-oxotetradecanoyl-CoA), EC 1.1.1.35
   3-Oxotetradecanoyl-CoA + H+ + NADH ⇌ (S)-3-Hydroxytetradecanoyl-CoA + NAD+  (cytoplasm)
   Genes: unknown gene and G620_RS0103160

83. 3-hydroxyacyl-CoA dehydrogenase (3-oxohexadecanoyl-CoA), EC 1.1.1.35
   3-oxopalmitoyl-CoA(4-) + H+ + NADH ⇌ (S)-3-Hydroxyhexadecanoyl-CoA + NAD+  (cytoplasm)
   Genes: unknown gene and G620_RS0103160

84. 3-hydroxyacyl-CoA dehydrogenase (2-Methylacetoacetyl-CoA), EC 1.1.1.35
   (2S,3S)-3-hydroxy-2-methylbutanoyl-CoA(4-) + NAD+ ⇌ 2-methylacetoacetyl-CoA(4-) + H+ + NADH  (cytoplasm)
   Genes: G620_RS0103160 and unknown gene

85. 3-hydroxyadipyl-CoA dehydrogenase (NADH), EC 1.1.1.35
   (3S)-3-Hydroxyadipyl-CoA + NAD+ → H+ + NADH + 3-Oxoadipyl-CoA  (cytoplasm)
   Genes: G620_RS0103160 and unknown gene

86. beta-ketoacyl-ACP synthase, EC 2.3.1.41
   Acetyl-ACP + H+ + Malonyl-[acyl-carrier protein] → acyl carrier protein + Acetoacetyl-ACP + CO2  (cytoplasm)
   Genes: G620_RS0107790 and G620_RS0107765

87. 3-oxoacyl-[acyl-carrier-protein] reductase (n-C4:0), EC 1.1.1.100
   Acetoacetyl-ACP + H+ + NADPH ⇌ (3R)-3-Hydroxyacyl-[acyl-carrier protein] + NADP+  (cytoplasm)
   Genes: G620_RS0103705 or G620_RS0104555 or G620_RS0107785

Genes: G620_RS0103705, G620_RS0104555, G620_RS0107785, G620_RS0107765, G620_RS0107790, G620_RS0108355, G620_RS0103160